One subsystem of Sphingobium_AP49_pacbio.gbk_genome_proteins_newids (pranjan77/syncom_tests), a genome-scale metabolic model of an organism or community that the file does not name: 4 reactions.
The model file names no subsystems; reactions are grouped by the subsystem or pathway that their identifiers have in BiGG, VMH, KEGG or MetaCyc, so a group may be only a fragment of its pathway.

reaction | equation | compartment | EC | gene rule | PMID
FORMCOAL | ATP + Coenzyme A + Formate <=> AMP + Formyl-CoA(4-) + Diphosphate | cytosol | - | - | -
MYCTR | 2 Mycothiol (reduced) + Nicotinamide adenine dinucleotide phosphate <=> H+ + Mycothiol (oxidized - dimer) + Nicotinamide adenine dinucleotide phosphate - reduced | cytosol | - | - | -
MYCTR2 | Oxidized glutathione + 2 Mycothiol (reduced) => 2 Reduced glutathione + Mycothiol (oxidized - dimer) | cytosol | - | - | -
MNXR84814 | 6 Reduced ferredoxin + 8 H+ + Sulfite => 6 Oxidized ferredoxin + 3 H2O + Hydrogen sulfide | cytosol | - | - | -

Subsystem: Redox Metabolism